# Glutathione metabolism - Staphylococcus aureus subsp. aureus 11819-97 (CA-MRSA)
KEGG pathway suz00480
Organism: Staphylococcus aureus subsp. aureus 11819-97 (CA-MRSA) (Prokaryotes > Bacteria > Bacilli > Staphylococcus)
Derived from the reference map by orthology, which does not show that the pathway is active here.
Class: Metabolism > Metabolism of other amino acids

Reactions
- 5-Oxoproline => L-Glutamate. ATP + 5-Oxoproline + 2 H2O <=> ADP + Orthophosphate + L-Glutamate (R00251, EC 3.5.2.9). Catalysed by 5-oxoprolinase (ATP-hydrolysing) subunit A: MS7_1621.
- Glutathione => Glutathione disulfide. Hydrogen peroxide + 2 Glutathione <=> Glutathione disulfide + 2 H2O (R00274, EC 1.11.1.9). Catalysed by glutathione peroxidase: MS7_1262, gpx2 (MS7_2626).
- Glutathione => Cys-Gly + L-Glutamate. Glutathione + H2O <=> Cys-Gly + L-Glutamate (R00494, EC 3.4.19.13). Catalysed by gamma-glutamyltranspeptidase / glutathione hydrolase: ggt (MS7_0195).
- Cys-Gly => Glycine + L-Cysteine. Cys-Gly + H2O <=> L-Cysteine + Glycine (R00899, EC 3.4.11.1). Catalysed by leucyl aminopeptidase: MS7_0897.
- Glutathione + L-Amino acid => (5-L-Glutamyl)-L-amino acid + Cys-Gly. Glutathione + L-Amino acid <=> Cys-Gly + (5-L-Glutamyl)-L-amino acid (R01262, EC 2.3.2.2). Catalysed by gamma-glutamyltranspeptidase / glutathione hydrolase: ggt.
- R-S-Glutathione => R-S-Cysteinylglycine + L-Glutamate. R-S-Glutathione + H2O <=> R-S-Cysteinylglycine + L-Glutamate (R03916, EC 2.3.2.2). Catalysed by gamma-glutamyltranspeptidase / glutathione hydrolase: ggt.
- R-S-Cysteinylglycine => S-Substituted L-cysteine + Glycine. R-S-Cysteinylglycine + H2O <=> S-Substituted L-cysteine + Glycine (R04951, EC 3.4.11.1). Catalysed by leucyl aminopeptidase: MS7_0897.
- NADP+ => NADPH. Isocitrate + NADP+ <=> 2-Oxoglutarate + CO2 + NADPH + H+ (R00267, EC 1.1.1.42). Catalysed by isocitrate dehydrogenase: icd (MS7_1701).
- NADP+ => NADPH. 6-Phospho-D-gluconate + NADP+ <=> D-Ribulose 5-phosphate + CO2 + NADPH + H+ (R01528, EC 1.1.1.44). Catalysed by 6-phosphogluconate dehydrogenase: gnd (MS7_1528).
- NADP+ => NADPH. beta-D-Glucose 6-phosphate + NADP+ <=> D-Glucono-1,5-lactone 6-phosphate + NADPH + H+ (R02736, EC 1.1.1.363, 1.1.1.49). Catalysed by glucose-6-phosphate 1-dehydrogenase: zwf (MS7_1523).

Compounds on the reference map, across all species
NADPH; NADP+; Acetyl-CoA; L-Glutamate; Glycine; Glutathione; Ascorbate; L-Ornithine; L-Cysteine; Glutathione disulfide; Putrescine; L-Amino acid; Spermidine; gamma-L-Glutamyl-L-cysteine; Spermine; RX; Cys-Gly; Cadaverine; 5-Oxoproline; Trypanothione; R-S-Glutathione; Trypanothione disulfide; Bis-gamma-glutamylcystine; (5-L-Glutamyl)-L-amino acid; Dehydroascorbate; S-Substituted L-cysteine; S-Substituted N-acetyl-L-cysteine; R-S-Cysteinylglycine; Glutathionylspermidine; Glutathionylspermine; Bis(glutathionyl)spermine; Bis(glutathionyl)spermine disulfide; Aminopropylcadaverine; Glutathionylaminopropylcadaverine; Homotrypanothione; Homotrypanothione disulfide; Tryparedoxin; Tryparedoxin disulfide

Related pathways
- Arginine biosynthesis; Alanine, aspartate and glutamate metabolism; Cysteine and methionine metabolism; Taurine and hypotaurine metabolism; Cyanoamino acid metabolism
